Amino acids and related molecules in an organism or community that the file does not name
Subsystem of P1_B12 (Mvgnu/glyclact), a genome-scale metabolic model of an organism or community that the file does not name. It holds 5 reactions and 2 genes.
The model file names no subsystems; reactions are grouped by the subsystem or pathway that their identifiers have in BiGG, VMH, KEGG or MetaCyc, so a group may be only a fragment of its pathway.

- 4-Imidazolone-5-propanoate + H2O => N-Formimidoyl-L-glutamate in the cytosol. Imidazolonepropionase (EC 3.5.2.7), encoded by BKBDPBAP_00455.
- L methionine R oxide + Reduced thioredoxin => H2O + L-Methionine + Oxidized thioredoxin in the cytosol. L methionine R oxide reductase  trdrd, no gene assigned.
- L Methionine S oxide + Reduced thioredoxin => H2O + L-Methionine + Oxidized thioredoxin in the cytosol. L methionine S oxide reductase  trdrd (EC 1.8.4.13, 1.8.4.14), no gene assigned.
- L-Cysteate + H+ => CO2 + Taurine in the cytosol. Sulfinoalanine decarboxylase (EC 4.1.1.15, 4.1.1.29), no gene assigned.
- L-Cysteine + H2O => Hydrogen sulfide + Ammonium + Pyruvate in the cytosol. Tryptophanase  L cysteine (EC 4.4.1.1, 4.4.1.28, 4.4.1.8), encoded by BKBDPBAP_01626.